SRR9275262.asm1 (Gibbons-Lab/2021_microbiome_course_data): Polyprenyl Metabolism
Organism: an organism or community that the file does not name
6 reactions and 4 genes.
The model file names no subsystems; reactions are grouped by the subsystem or pathway that their identifiers have in BiGG, VMH, KEGG or MetaCyc, so a group may be only a fragment of its pathway.

1. HMEDS
   2-C-methyl-D-erythritol 2,4-cyclodiphosphate + 2 Reduced ferredoxin -> 2 Oxidized ferredoxin + H2O + Hmbpp c  (cytosol)
   Genes: k141_94_16

2. HMEDR
   2 H+ + Hmbpp c + NADH -> H2O + Isopentenyl diphosphate + NAD+  (cytosol)
   Genes: k141_143_255

3. Decaprenyl synthase (DPPS), EC 2.5.1.91
   Farnesyl diphosphate + 7 Isopentenyl diphosphate -> All trans Decaprenyl diphosphate + 7 Diphosphate  (cytosol)
   Genes: k141_12_13 or k141_36_30

4. Undecaprenyl-diphosphate synthase (UDPDPS)
   All trans Decaprenyl diphosphate + Isopentenyl diphosphate + H+ -> Diphosphate + Undecaprenyl diphosphate  (cytosol)
   Genes: k141_12_13

5. IPDPUDCT
   Geranylgeranyl diphosphate + 7 Isopentenyl diphosphate + H+ -> 7 Diphosphate + Undecaprenyl diphosphate  (cytosol)
   Genes: k141_12_13

6. 2C-methyl-D-erythritol 2,4 cyclodiphosphate dehydratase (MECDPDH)
   2-C-methyl-D-erythritol 2,4-cyclodiphosphate + H+ -> 1-hydroxy-2-methyl-2-(E)-butenyl 4-diphosphate + H2O  (cytosol)
   Genes: k141_94_16